One subsystem of 360807.0 (lanl/friendlyNets), a genome-scale metabolic model of Roseburia inulinivorans: 7 reactions and 6 genes.
The model file names no subsystems; reactions are grouped by the subsystem or pathway that their identifiers have in BiGG, VMH, KEGG or MetaCyc, so a group may be only a fragment of its pathway.

- Ala-Ala + UDP-N-acetylmuramoyl-L-alanyl-gamma-D-glutamyl-L-lysine + ATP → ADP + Phosphate + H+ + UDPMurAc(oyl-L-Ala-D-gamma-Glu-L-Lys-D-Ala-D-Ala) in the cytosol. UDP-N-acetylmuramoyl-L-alanyl-D-glutamyl-L-lysine:alanyl-D-alanine (EC 6.3.2.10), encoded by WP_007886064.1.
- Undecaprenylphosphate + UDPMurAc(oyl-L-Ala-D-gamma-Glu-L-Lys-D-Ala-D-Ala) ⇌ MurAc(oyl-L-Ala-D-gamma-Glu-L-Lys-D-Ala-D-Ala)-diphospho- undecaprenol + UMP in the cytosol. UDPMurAc(oyl-L-Ala-D-gamma-Glu-L-Lys-D-Ala-D-Ala):undecaprenyl-phosphate phospho-N-acetylmuramoyl-pentapeptide-transferase (EC 2.7.8.13), encoded by WP_118580473.1.
- UDP-N-acetylmuramoyl-L-alanyl-D-glutamyl-6-carboxy-L-lysyl-D-alanyl- D-alanine + Undecaprenylphosphate ⇌ UMP + Undecaprenyl-diphospho-N-acetylmuramoyl-L-alanyl-D-glutamyl-meso-2-6-diaminopimeloyl-D-alanyl-D-alanine in the cytosol. UDP-N-acetylmuramoyl-L-alanyl-gamma-D-glutamyl-meso-2,6-diaminopimeloyl-D-alanyl-D-alanine:undecaprenyl-phosphate phospho-N-acetylmuramoyl-pentapeptide-transferase (EC 2.7.8.13), encoded by WP_118580473.1.
- UDP-N-acetylglucosamine + Undecaprenyl-diphospho-N-acetylmuramoyl-L-alanyl-D-glutamyl-meso-2-6-diaminopimeloyl-D-alanyl-D-alanine ⇌ UDP + Undecaprenyl-diphospho-N-acetylmuramoyl--N-acetylglucosamine-L-ala-D-glu-meso-2-6-diaminopimeloyl-D-ala-D-ala in the cytosol. UDP-N-acetyl-D-glucosamine:undecaprenyl-diphospho-N-acetylmuramoyl-L-alanyl-gamma-D-glutamyl-meso-2,6-diaminopimeloyl-D-alanyl-D-alanine 4-beta-N-acetylglucosaminlytransferase (EC 2.4.1.227), encoded by WP_118111814.1.
- UDP-N-acetylglucosamine + MurAc(oyl-L-Ala-D-gamma-Glu-L-Lys-D-Ala-D-Ala)-diphospho- undecaprenol ⇌ UDP + Undecaprenyl-diphospho-N-acetylmuramoyl-(N-acetylglucosamine)-L-alanyl-gamma-D-glutamyl-L-lysyl-D-alanyl-D-alanine in the cytosol. UDP-N-acetyl-D-glucosamine:N-acetyl-alpha-D-muramyl(oyl-L-Ala-gamma-D-Glu-L-Lys-D-Ala-D-Ala)-diphosphoundecaprenol 4-beta-N-acetylglucosaminlytransferase (EC 2.4.1.227), encoded by WP_118111814.1.
- Undecaprenyl-diphospho-N-acetylmuramoyl-(N-acetylglucosamine)-L-alanyl-gamma-D-glutamyl-L-lysyl-D-alanyl-D-alanine + ATP + NH3 → Undecaprenyl-diphospho-N-acetylmuramoyl-(N-acetylglucosamine)-L-alanyl-D-isoglutaminyl-L-lysyl-D-alanyl-D-alanine + ADP + Phosphate + H+ in the cytosol. Undecaprenyl-diphospho-N-acetylmuramoyl-(N-acetylglucosamine)-L-alanyl-gamma-D-glutamyl-L-lysyl-D-alanyl-D-alanine:ammonia ligase (ADP-forming) (EC 6.3.5.-), encoded by WP_118579679.1.
- H2O + Bactoprenyl diphosphate → Phosphate + 2 H+ + Undecaprenylphosphate in the cytosol. Undecaprenyl-diphosphate phosphohydrolase (EC 3.6.1.27), encoded by WP_118581831.1 or WP_009860816.1.

Subsystem: Peptidoglycan biosynthesis